Enterobacter-Hormaechei (paromita98/RECONSTRUCTION-OF-GENOME-SCALE-METABOLIC-MODEL), a genome-scale metabolic model of Enterobacter hormaechei: subsystems with one or two reactions (part 1 of 5)

alkylnitronates degradation
1. 2-Nitropropane:oxygen 2-oxidoreductase, EC 1.13.12.16, 1.13.11.32
   O2 + 2 2-Nitropropane => 2 H+ + 2 Nitrite + 2 Acetone  (cytosol)
2. Nitrite reductase (NAD(P)H), EC 1.7.1.4, 1.6.6.4
   5 H+ + Nitrite + 3 NADPH => 2 H2O + NH3 + 3 NADP  (cytosol)
   Genes: NZ_CP035385_1_2678046_2675251 or NZ_CP035385_1_4400705_4403122

BACTERIOFERRITIN-PWY
1. Fe(II):oxygen oxidoreductase, EC 1.16.3.1
   4 H+ + O2 + 4 Fe2+ => 2 H2O + 4 fe3  (cytosol)

arsenite oxidation I (respiratory)
1. Ferrocytochrome-c:oxygen oxidoreductase, EC 1.9.3.1
   4 H+ + O2 + 4 Cytochrome c2+ => 2 H2O + 4 Cytochrome c3+  (cytosol)
   Genes: NZ_CP035385_1_1030587_1028599

arsenite to oxygen electron transfer (via azurin)
1. Ferrocytochrome-c:oxygen oxidoreductase, EC 1.9.3.1
   4 H+ + O2 + 4 Cytochrome c2+ => 2 H2O + 4 Cytochrome c3+  (cytosol)
   Genes: NZ_CP035385_1_1030587_1028599

NADPH to cytochrome c oxidase via plastocyanin
1. Ferrocytochrome-c:oxygen oxidoreductase, EC 1.9.3.1
   4 H+ + O2 + 4 Cytochrome c2+ => 2 H2O + 4 Cytochrome c3+  (cytosol)
   Genes: NZ_CP035385_1_1030587_1028599
2. Ferredoxin:NADP+ oxidoreductase, EC 1.18.1.2, 1.6.7.1
   H+ + NADP + 2 Reducedferredoxin => NADPH + 2 Oxidizedferredoxin  (cytosol)
   Genes: NZ_CP035385_1_4724613_4725356

dipyrromethane cofactor biosynthesis
1. porphobilinogen:(4-[2-carboxyethyl]-3-[carboxymethyl]pyrrol-2-yl)methyltransferase (hydrolysing), EC 2.5.1.61, 4.3.1.8
   H2O + 4 Porphobilinogen => 4 NH3 + Hydroxymethylbilane  (cytosol)
   Genes: NZ_CP035385_1_184914_183976

PWY2B4Q-9
1. ATP phosphohydrolase (protein-secreting), EC 7.1.2.2, 3.6.3.14
   H2O + ATP => Phosphate + H+ + ADP  (cytosol)
   Genes: NZ_CP035385_1_4827029_4828567 or NZ_CP035385_1_1049934_1051652 or NZ_CP035385_1_1360351_1361406 or NZ_CP035385_1_1562839_1564554 or NZ_CP035385_1_2576049_2574970 or NZ_CP035385_1_4838280_4839038

arsenate detoxification III (mycothiol)
1. ATP phosphohydrolase (protein-secreting), EC 7.1.2.2, 3.6.3.14
   H2O + ATP => Phosphate + H+ + ADP  (cytosol)
   Genes: NZ_CP035385_1_4827029_4828567 or NZ_CP035385_1_1049934_1051652 or NZ_CP035385_1_1360351_1361406 or NZ_CP035385_1_1562839_1564554 or NZ_CP035385_1_2576049_2574970 or NZ_CP035385_1_4838280_4839038
2. ATP phosphohydrolase (ferric-ion-transporting), EC 3.6.3.30, 7.2.2.e
   H2O [cytosol] + ATP [cytosol] + fe3 [extracellular space] => Phosphate [cytosol] + H+ [cytosol] + fe3 [cytosol] + ADP [cytosol]
   Genes: NZ_CP035385_1_1103630_1104403 or NZ_CP035385_1_1203895_1203137 or NZ_CP035385_1_1320998_1322761 or NZ_CP035385_1_1562824_1564554 or NZ_CP035385_1_1745052_1743922 or NZ_CP035385_1_1956839_1955943 or NZ_CP035385_1_2047259_2045946 or NZ_CP035385_1_2846300_2845437 or NZ_CP035385_1_3284942_3283608 or NZ_CP035385_1_3668791_3667085 or NZ_CP035385_1_3674486_3675481 or NZ_CP035385_1_374976_373963 or NZ_CP035385_1_413145_411496 or NZ_CP035385_1_4533887_4531533 or NZ_CP035385_1_798444_800345

oleandomycin activation/inactivation
1. ATP phosphohydrolase (protein-secreting), EC 7.1.2.2, 3.6.3.14
   H2O + ATP => Phosphate + H+ + ADP  (cytosol)
   Genes: NZ_CP035385_1_4827029_4828567 or NZ_CP035385_1_1049934_1051652 or NZ_CP035385_1_1360351_1361406 or NZ_CP035385_1_1562839_1564554 or NZ_CP035385_1_2576049_2574970 or NZ_CP035385_1_4838280_4839038
2. xenobiotic-transporting ATPase, EC 7.6.2.2, 3.6.3.44
   H2O [cytosol] + ATP [cytosol] + Puromycin [cytosol] => Phosphate [cytosol] + H+ [cytosol] + ADP [cytosol] + Puromycin [extracellular space]
   Genes: NZ_CP035385_1_1049934_1051652 or NZ_CP035385_1_1562839_1564554

arsenate detoxification II
1. ATP phosphohydrolase (protein-secreting), EC 7.1.2.2, 3.6.3.14
   H2O + ATP => Phosphate + H+ + ADP  (cytosol)
   Genes: NZ_CP035385_1_4827029_4828567 or NZ_CP035385_1_1049934_1051652 or NZ_CP035385_1_1360351_1361406 or NZ_CP035385_1_1562839_1564554 or NZ_CP035385_1_2576049_2574970 or NZ_CP035385_1_4838280_4839038
2. ATP phosphohydrolase (ferric-ion-transporting), EC 3.6.3.30, 7.2.2.e
   H2O [cytosol] + ATP [cytosol] + fe3 [extracellular space] => Phosphate [cytosol] + H+ [cytosol] + fe3 [cytosol] + ADP [cytosol]
   Genes: NZ_CP035385_1_1103630_1104403 or NZ_CP035385_1_1203895_1203137 or NZ_CP035385_1_1320998_1322761 or NZ_CP035385_1_1562824_1564554 or NZ_CP035385_1_1745052_1743922 or NZ_CP035385_1_1956839_1955943 or NZ_CP035385_1_2047259_2045946 or NZ_CP035385_1_2846300_2845437 or NZ_CP035385_1_3284942_3283608 or NZ_CP035385_1_3668791_3667085 or NZ_CP035385_1_3674486_3675481 or NZ_CP035385_1_374976_373963 or NZ_CP035385_1_413145_411496 or NZ_CP035385_1_4533887_4531533 or NZ_CP035385_1_798444_800345

roxarsone degradation I
1. ATP phosphohydrolase (protein-secreting), EC 7.1.2.2, 3.6.3.14
   H2O + ATP => Phosphate + H+ + ADP  (cytosol)
   Genes: NZ_CP035385_1_4827029_4828567 or NZ_CP035385_1_1049934_1051652 or NZ_CP035385_1_1360351_1361406 or NZ_CP035385_1_1562839_1564554 or NZ_CP035385_1_2576049_2574970 or NZ_CP035385_1_4838280_4839038
2. ATP phosphohydrolase (ferric-ion-transporting), EC 3.6.3.30, 7.2.2.e
   H2O [cytosol] + ATP [cytosol] + fe3 [extracellular space] => Phosphate [cytosol] + H+ [cytosol] + fe3 [cytosol] + ADP [cytosol]
   Genes: NZ_CP035385_1_1103630_1104403 or NZ_CP035385_1_1203895_1203137 or NZ_CP035385_1_1320998_1322761 or NZ_CP035385_1_1562824_1564554 or NZ_CP035385_1_1745052_1743922 or NZ_CP035385_1_1956839_1955943 or NZ_CP035385_1_2047259_2045946 or NZ_CP035385_1_2846300_2845437 or NZ_CP035385_1_3284942_3283608 or NZ_CP035385_1_3668791_3667085 or NZ_CP035385_1_3674486_3675481 or NZ_CP035385_1_374976_373963 or NZ_CP035385_1_413145_411496 or NZ_CP035385_1_4533887_4531533 or NZ_CP035385_1_798444_800345

PWY-8421
1. ATP phosphohydrolase (protein-secreting), EC 7.1.2.2, 3.6.3.14
   H2O + ATP => Phosphate + H+ + ADP  (cytosol)
   Genes: NZ_CP035385_1_4827029_4828567 or NZ_CP035385_1_1049934_1051652 or NZ_CP035385_1_1360351_1361406 or NZ_CP035385_1_1562839_1564554 or NZ_CP035385_1_2576049_2574970 or NZ_CP035385_1_4838280_4839038

PWY-8422
1. ATP phosphohydrolase (protein-secreting), EC 7.1.2.2, 3.6.3.14
   H2O + ATP => Phosphate + H+ + ADP  (cytosol)
   Genes: NZ_CP035385_1_4827029_4828567 or NZ_CP035385_1_1049934_1051652 or NZ_CP035385_1_1360351_1361406 or NZ_CP035385_1_1562839_1564554 or NZ_CP035385_1_2576049_2574970 or NZ_CP035385_1_4838280_4839038

PWY-8423
1. ATP phosphohydrolase (protein-secreting), EC 7.1.2.2, 3.6.3.14
   H2O + ATP => Phosphate + H+ + ADP  (cytosol)
   Genes: NZ_CP035385_1_4827029_4828567 or NZ_CP035385_1_1049934_1051652 or NZ_CP035385_1_1360351_1361406 or NZ_CP035385_1_1562839_1564554 or NZ_CP035385_1_2576049_2574970 or NZ_CP035385_1_4838280_4839038

PI-ABC-TRANS
1. ATP phosphohydrolase (protein-secreting), EC 7.1.2.2, 3.6.3.14
   H2O + ATP => Phosphate + H+ + ADP  (cytosol)
   Genes: NZ_CP035385_1_4827029_4828567 or NZ_CP035385_1_1049934_1051652 or NZ_CP035385_1_1360351_1361406 or NZ_CP035385_1_1562839_1564554 or NZ_CP035385_1_2576049_2574970 or NZ_CP035385_1_4838280_4839038
2. phosphate-transporting ATPase, EC 3.6.3.27, 3.A.1.7.-, 7.3.2.1
   H2O [cytosol] + ATP [cytosol] + Phosphate [extracellular space] => 2 Phosphate [cytosol] + H+ [cytosol] + ADP [cytosol]
   Genes: NZ_CP035385_1_1894952_1893948 or NZ_CP035385_1_4476129_4474816 or NZ_CP035385_1_4835203_4836240 or NZ_CP035385_1_4838280_4839038

NA-F0F1ATPSYN
1. ATP phosphohydrolase (protein-secreting), EC 7.1.2.2, 3.6.3.14
   H2O + ATP => Phosphate + H+ + ADP  (cytosol)
   Genes: NZ_CP035385_1_4827029_4828567 or NZ_CP035385_1_1049934_1051652 or NZ_CP035385_1_1360351_1361406 or NZ_CP035385_1_1562839_1564554 or NZ_CP035385_1_2576049_2574970 or NZ_CP035385_1_4838280_4839038
2. Na+ F1FO ATP synthase, EC 7.2.2.1, 3.6.3.15
   Phosphate [cytosol] + H+ [cytosol] + ADP [cytosol] + 4 Na+ [extracellular space] => H2O [cytosol] + ATP [cytosol] + 4 Na+ [cytosol]
   Genes: NZ_CP035385_1_4827029_4828567

iron reduction and absorption
1. Fe2+:NAD+ oxidoreductase, EC 1.16.1.7
   2 fe3 + NADH => H+ + 2 Fe2+ + NAD  (cytosol)

L-glutamate biosynthesis IV
1. L-glutamate:NAD+ oxidoreductase (transaminating), EC 1.4.1.14
   NAD + 2 L-Glutamate <=> H+ + NADH + 2-Oxoglutarate + L-Glutamine  (cytosol)
   Genes: (NZ_CP035385_1_3394247_3392865 or NZ_CP035385_1_4278780_4280195) and NZ_CP035385_1_4274214_4278722

glutathione-peroxide redox reactions
1. glutathione:NAD+ oxidoreductase, EC 1.8.1.7, 1.6.4.2
   NAD + 2 GSH <=> H+ + NADH + Oxidized glutathione  (cytosol)
   Genes: NZ_CP035385_1_4562820_4564169
2. glutathione:NADP+ oxidoreductase, EC 1.8.1.7, 1.6.4.2
   2 GSH + NADP <=> H+ + Oxidized glutathione + NADPH  (cytosol)
   Genes: NZ_CP035385_1_4562820_4564169

L-glutamine degradation II
1. L-Glutamate:NADP+ oxidoreductase (transaminating), EC 1.4.1.13, 2.6.1.53
   H+ + 2-Oxoglutarate + L-Glutamine + NADPH => 2 L-Glutamate + NADP  (cytosol)
   Genes: (NZ_CP035385_1_3394247_3392865 or NZ_CP035385_1_4278780_4280195) and NZ_CP035385_1_4274310_4278767

urea degradation II
1. Urea amidohydrolase, EC 3.5.1.5
   H2O + 2 H+ + Urea => CO2 + 2 NH3  (cytosol)
   Genes: NZ_CP035385_1_4089249_4090943

cyanate degradation
1. carbonate hydro-lyase (carbon-dioxide-forming), EC 4.2.1.1
   H+ + H2CO3 <=> H2O + CO2  (cytosol)
   Genes: NZ_CP035385_1_3276433_3274907 and NZ_CP035385_1_3280830_3279862 and NZ_CP035385_1_3286599_3285445
2. carbamate hydro-lyase, EC 3.5.1.110
   2 H+ + Carbamate <=> CO2 + NH3  (cytosol)
   Genes: NZ_CP035385_1_1638776_1638090

CO2 fixation into oxaloacetate (anaplerotic)
1. carbonate hydro-lyase (carbon-dioxide-forming), EC 4.2.1.1
   H+ + H2CO3 <=> H2O + CO2  (cytosol)
   Genes: NZ_CP035385_1_3276433_3274907 and NZ_CP035385_1_3280830_3279862 and NZ_CP035385_1_3286599_3285445
2. phosphate:oxaloacetate carboxy-lyase (adding phosphate;phosphoenolpyruvate-forming), EC 4.1.1.31
   H2O + CO2 + Phosphoenolpyruvate => Phosphate + H+ + Oxaloacetate  (cytosol)
   Genes: NZ_CP035385_1_4698181_4700829

NAD biosynthesis III (from nicotinamide)
1. ATP:nicotinamide-nucleotide adenylyltransferase, EC 2.7.7.1
   ATP + Nicotinamide ribonucleotide <=> PPi + NAD  (cytosol)
   Genes: NZ_CP035385_1_1264856_1264218 or NZ_CP035385_1_627656_628882
2. ATP:nicotinamide-nucleotide adenylyltransferase, EC 2.7.7.1
   ATP + Nicotinate ribonucleotide <=> PPi + Deamido-NAD  (cytosol)
   Genes: NZ_CP035385_1_1264856_1264218 or NZ_CP035385_1_627656_628882

guadinomine B biosynthesis
1. Carbon-dioxide:ammonia ligase (ADP-forming,carbamate-phosphorylating), EC 6.3.4.16, 2.7.2.5
   H2O + CO2 + NH3 + 2 ATP => Phosphate + 3 H+ + 2 ADP + Carbamoylphosphate  (cytosol)
   Genes: NZ_CP035385_1_666870_670082

flavin biosynthesis IV (mammalian)
1. ATP:riboflavin 5'-phosphotransferase, EC 2.7.1.26
   Riboflavin + ATP => H+ + ADP + FMN  (cytosol)
2. ATP:FMN adenylyltransferase, EC 2.7.7.2
   ATP + FMN <=> PPi + FAD  (cytosol)

L-methionine degradation I (to L-homocysteine)
1. ATP:L-methionine S-adenosyltransferase, EC 2.5.1.6, 2.4.2.13
   H2O + ATP + L-Methionine => PPi + Phosphate + H+ + S-Adenosyl-L-methionine  (cytosol)
   Genes: NZ_CP035385_1_3884478_3885629
2. ATP:L-selenomethione S-adenosyltransferase, EC 2.5.1.6, 2.4.2.13
   H2O + ATP + Selenomethionine => PPi + Phosphate + H+ + Se-Adenosylselenomethionine  (cytosol)
   Genes: NZ_CP035385_1_3884478_3885629

2'-deoxymugineic acid phytosiderophore biosynthesis
1. ATP:L-methionine S-adenosyltransferase, EC 2.5.1.6, 2.4.2.13
   H2O + ATP + L-Methionine => PPi + Phosphate + H+ + S-Adenosyl-L-methionine  (cytosol)
   Genes: NZ_CP035385_1_3884478_3885629
2. ATP:L-selenomethione S-adenosyltransferase, EC 2.5.1.6, 2.4.2.13
   H2O + ATP + Selenomethionine => PPi + Phosphate + H+ + Se-Adenosylselenomethionine  (cytosol)
   Genes: NZ_CP035385_1_3884478_3885629

S-adenosyl-L-methionine biosynthesis
1. ATP:L-methionine S-adenosyltransferase, EC 2.5.1.6, 2.4.2.13
   H2O + ATP + L-Methionine => PPi + Phosphate + H+ + S-Adenosyl-L-methionine  (cytosol)
   Genes: NZ_CP035385_1_3884478_3885629
2. ATP:L-selenomethione S-adenosyltransferase, EC 2.5.1.6, 2.4.2.13
   H2O + ATP + Selenomethionine => PPi + Phosphate + H+ + Se-Adenosylselenomethionine  (cytosol)
   Genes: NZ_CP035385_1_3884478_3885629

spermine biosynthesis
1. S-adenosyl-L-methionine carboxy-lyase [(5-deoxy-5-adenosyl)(3-aminopropyl)methylsulfonium-forming], EC 4.1.1.50
   H+ + S-Adenosyl-L-methionine => CO2 + S-Adenosylmethioninamine  (cytosol)
   Genes: NZ_CP035385_1_764026_763235
2. S-adenosylmethioninamine:spermidine 3-aminopropyltransferase, EC 2.5.1.16
   S-Adenosylmethioninamine + Spermidine <=> H+ + 5-Methylthioadenosine + Spermine  (cytosol)
   Genes: NZ_CP035385_1_764896_764045

aminopropylcadaverine biosynthesis
1. S-adenosyl-L-methionine carboxy-lyase [(5-deoxy-5-adenosyl)(3-aminopropyl)methylsulfonium-forming], EC 4.1.1.50
   H+ + S-Adenosyl-L-methionine => CO2 + S-Adenosylmethioninamine  (cytosol)
   Genes: NZ_CP035385_1_764026_763235
2. L-lysine carboxy-lyase (cadaverine-forming), EC 4.1.1.18
   H+ + L-Lysine => CO2 + Cadaverine  (cytosol)
   Genes: NZ_CP035385_1_1303204_1301252 or NZ_CP035385_1_3914783_3912651 or NZ_CP035385_1_835967_837790

spermidine biosynthesis III
1. S-adenosyl-L-methionine carboxy-lyase [(5-deoxy-5-adenosyl)(3-aminopropyl)methylsulfonium-forming], EC 4.1.1.50
   H+ + S-Adenosyl-L-methionine => CO2 + S-Adenosylmethioninamine  (cytosol)
   Genes: NZ_CP035385_1_764026_763235
2. L-arginine carboxy-lyase (agmatine-forming), EC 4.1.1.19
   H+ + L-Arginine => CO2 + Agmatine  (cytosol)
   Genes: NZ_CP035385_1_1303234_1301264 or NZ_CP035385_1_3883599_3881710 or NZ_CP035385_1_3914783_3912651 or NZ_CP035385_1_835742_837817

adenosine nucleotides degradation III
1. AMP phosphoribohydrolase, EC 3.2.2.4
   H2O + AMP => ribose-5-phosphate + Adenine  (cytosol)
   Genes: NZ_CP035385_1_3039612_3041063
2. AMP phosphoribohydrolase, EC 3.2.2.4
   H2O + AMP => Adenine + alpha-D-Ribose 5-phosphate  (cytosol)
   Genes: NZ_CP035385_1_3039612_3041063

adenine and adenosine salvage VI
1. ATP:adenosine 5'-phosphotransferase, EC 2.7.1.74
   ATP + Adenosine => H+ + ADP + AMP  (cytosol)

L-lactaldehyde degradation (aerobic)
1. Pyruvaldehyde:NAD+ oxidoreductase, EC 1.2.1.22
   H2O + NAD + 2-Oxopropanal => 2 H+ + Pyruvate + NADH  (cytosol)
   Genes: NZ_CP035385_1_1187028_1185559 or NZ_CP035385_1_2208877_2210373 or NZ_CP035385_1_2261572_2263008 or NZ_CP035385_1_2338123_2339532 or NZ_CP035385_1_2487326_2485905 or NZ_CP035385_1_3870163_3868730 or NZ_CP035385_1_4301117_4299681 or NZ_CP035385_1_4646031_4644496 or NZ_CP035385_1_571686_573065 or NZ_CP035385_1_590638_589175
2. (S)-lactaldehyde:NAD+ oxidoreductase, EC 1.2.1.21
   H2O + NAD + L-Lactaldehyde => 2 H+ + NADH + L-Lactate  (cytosol)
   Genes: NZ_CP035385_1_1187028_1185559 or NZ_CP035385_1_2208877_2210373 or NZ_CP035385_1_2261572_2263008 or NZ_CP035385_1_2338123_2339532 or NZ_CP035385_1_2487326_2485905 or NZ_CP035385_1_3870163_3868730 or NZ_CP035385_1_4301117_4299681 or NZ_CP035385_1_4646031_4644496 or NZ_CP035385_1_571686_573065 or NZ_CP035385_1_590638_589175

methylglyoxal degradation VII
1. Pyruvaldehyde:NAD+ oxidoreductase, EC 1.2.1.22
   H2O + NAD + 2-Oxopropanal => 2 H+ + Pyruvate + NADH  (cytosol)
   Genes: NZ_CP035385_1_1187028_1185559 or NZ_CP035385_1_2208877_2210373 or NZ_CP035385_1_2261572_2263008 or NZ_CP035385_1_2338123_2339532 or NZ_CP035385_1_2487326_2485905 or NZ_CP035385_1_3870163_3868730 or NZ_CP035385_1_4301117_4299681 or NZ_CP035385_1_4646031_4644496 or NZ_CP035385_1_571686_573065 or NZ_CP035385_1_590638_589175
2. (R)-Lactaldehyde:NAD+ 2-oxidoreductase, EC 1.2.1.47
   H2O + NAD + D-Lactaldehyde => 2 H+ + NADH + D-Lactate  (cytosol)
   Genes: NZ_CP035385_1_1187028_1185559 or NZ_CP035385_1_2208877_2210373 or NZ_CP035385_1_2261572_2263008 or NZ_CP035385_1_2338123_2339532 or NZ_CP035385_1_2487326_2485905 or NZ_CP035385_1_3870163_3868730 or NZ_CP035385_1_4301117_4299681 or NZ_CP035385_1_4646031_4644496 or NZ_CP035385_1_571701_573122 or NZ_CP035385_1_590638_589175

acetyl-CoA biosynthesis II (NADP-dependent pyruvate dehydrogenase)
1. pyruvate:NADP+ 2-oxidoreductase (CoA-acetylating), EC 1.2.1.51
   Pyruvate + NADP + CoA => CO2 + NADPH + Acetyl-CoA  (cytosol)
   Genes: NZ_CP035385_1_2494561_2498061

L-malate degradation II
1. (S)-malate:NAD+ oxidoreductase (decarboxylating), EC 1.1.1.38
   NAD + L-Malate => CO2 + Pyruvate + NADH  (cytosol)
   Genes: NZ_CP035385_1_2419401_2421095
2. oxaloacetate carboxy-lyase (pyruvate-forming), EC 1.1.1.38
   H+ + Oxaloacetate => CO2 + Pyruvate  (cytosol)
   Genes: NZ_CP035385_1_2419401_2421095 or NZ_CP035385_1_2836616_2835981 or NZ_CP035385_1_3387697_3386489

D-malate degradation
1. (R)-Malate:NAD+ oxidoreductase (decarboxylating), EC 1.1.1.83
   NAD + D-Malate => CO2 + Pyruvate + NADH  (cytosol)

methylgallate degradation
1. oxaloacetate carboxy-lyase (pyruvate-forming), EC 1.1.1.38
   H+ + Oxaloacetate => CO2 + Pyruvate  (cytosol)
   Genes: NZ_CP035385_1_2419401_2421095 or NZ_CP035385_1_2836616_2835981 or NZ_CP035385_1_3387697_3386489
2. D-4-Hydroxy-2-oxoglutarate glyoxylate-lyase, EC 4.1.2.55, 4.1.2.14
   (2R)-2-hydroxy-4-oxopentanedioate <=> Pyruvate + Glyoxalate  (cytosol)
   Genes: NZ_CP035385_1_2836616_2835981

D-serine degradation
1. D-serine ammonia-lyase, EC 4.3.1.18, 4.2.1.14
   D-Serine => Pyruvate + NH3  (cytosol)
   Genes: NZ_CP035385_1_26109_24826

2-aminoethylphosphonate degradation I
1. acetaldehyde:NAD+ oxidoreductase (CoA-acetylating), EC 1.2.1.10
   NAD + CoA + Acetaldehyde <=> H+ + NADH + Acetyl-CoA  (cytosol)
   Genes: NZ_CP035385_1_2650316_2652928
2. butanal:NAD+ oxidoreductase (CoA-acylating), EC 1.2.1.10
   NAD + CoA + Butanal <=> H+ + NADH + Butyryl-CoA  (cytosol)
   Genes: NZ_CP035385_1_2650316_2652928

L-threonine degradation IV
1. acetaldehyde:NAD+ oxidoreductase (CoA-acetylating), EC 1.2.1.10
   NAD + CoA + Acetaldehyde <=> H+ + NADH + Acetyl-CoA  (cytosol)
   Genes: NZ_CP035385_1_2650316_2652928
2. butanal:NAD+ oxidoreductase (CoA-acylating), EC 1.2.1.10
   NAD + CoA + Butanal <=> H+ + NADH + Butyryl-CoA  (cytosol)
   Genes: NZ_CP035385_1_2650316_2652928

triethylamine degradation
1. acetaldehyde:NAD+ oxidoreductase (CoA-acetylating), EC 1.2.1.10
   NAD + CoA + Acetaldehyde <=> H+ + NADH + Acetyl-CoA  (cytosol)
   Genes: NZ_CP035385_1_2650316_2652928
2. butanal:NAD+ oxidoreductase (CoA-acylating), EC 1.2.1.10
   NAD + CoA + Butanal <=> H+ + NADH + Butyryl-CoA  (cytosol)
   Genes: NZ_CP035385_1_2650316_2652928

sulfoacetaldehyde degradation IV
1. acetaldehyde:NAD+ oxidoreductase (CoA-acetylating), EC 1.2.1.10
   NAD + CoA + Acetaldehyde <=> H+ + NADH + Acetyl-CoA  (cytosol)
   Genes: NZ_CP035385_1_2650316_2652928
2. butanal:NAD+ oxidoreductase (CoA-acylating), EC 1.2.1.10
   NAD + CoA + Butanal <=> H+ + NADH + Butyryl-CoA  (cytosol)
   Genes: NZ_CP035385_1_2650316_2652928

acetate and ATP formation from acetyl-CoA II
1. Acetate:CoA ligase (ADP-forming), EC 6.2.1.13
   ATP + CoA + Acetate <=> Phosphate + ADP + Acetyl-CoA  (cytosol)
   Genes: NZ_CP035385_1_3525808_3528435
2. Propanoate:CoA ligase (ADP-forming), EC 6.2.1.13
   ATP + CoA + Propionate <=> Phosphate + ADP + Propionyl-CoA  (cytosol)
   Genes: NZ_CP035385_1_3525808_3528435

methoxylated aromatic compound degradation II
1. Acetate:CoA ligase (ADP-forming), EC 6.2.1.13
   ATP + CoA + Acetate <=> Phosphate + ADP + Acetyl-CoA  (cytosol)
   Genes: NZ_CP035385_1_3525808_3528435
2. Propanoate:CoA ligase (ADP-forming), EC 6.2.1.13
   ATP + CoA + Propionate <=> Phosphate + ADP + Propionyl-CoA  (cytosol)
   Genes: NZ_CP035385_1_3525808_3528435

acetate and ATP formation from acetyl-CoA I
1. acetyl-CoA:phosphate acetyltransferase, EC 2.3.1.8
   Phosphate + Acetyl-CoA <=> CoA + Acetylphosphate  (cytosol)
   Genes: NZ_CP035385_1_3298220_3300358
2. ATP:acetate phosphotransferase, EC 2.7.2.15, 2.7.2.1
   ATP + Acetate <=> ADP + Acetylphosphate  (cytosol)
   Genes: NZ_CP035385_1_3296942_3298138 or NZ_CP035385_1_4178329_4177124

sulfoacetaldehyde degradation I
1. acetyl-CoA:phosphate acetyltransferase, EC 2.3.1.8
   Phosphate + Acetyl-CoA <=> CoA + Acetylphosphate  (cytosol)
   Genes: NZ_CP035385_1_3298220_3300358
2. acetyl-phosphate:sulfite S-acetyltransferase (acyl-phosphate hydrolysing, 2-oxoethyl-forming), EC 2.3.3.15, 4.4.1.12
   Phosphate + Sulfoacetaldehyde => Acetylphosphate + Sulfite  (cytosol)
   Genes: NZ_CP035385_1_711455_713101

pyruvate fermentation to acetate II
1. acetyl-CoA:phosphate acetyltransferase, EC 2.3.1.8
   Phosphate + Acetyl-CoA <=> CoA + Acetylphosphate  (cytosol)
   Genes: NZ_CP035385_1_3298220_3300358
2. ATP:acetate phosphotransferase, EC 2.7.2.15, 2.7.2.1
   ATP + Acetate <=> ADP + Acetylphosphate  (cytosol)
   Genes: NZ_CP035385_1_3296942_3298138 or NZ_CP035385_1_4178329_4177124

acetoacetate degradation (to acetyl CoA)
1. Acetyl-CoA:acetyl-CoA C-acetyltransferase, EC 2.3.1.16, 2.3.1.9
   2 Acetyl-CoA <=> CoA + Acetoacetyl-CoA  (cytosol)
   Genes: NZ_CP035385_1_2227434_2228636 or NZ_CP035385_1_3339826_3338519 or NZ_CP035385_1_3798808_3797645 or NZ_CP035385_1_45857_47017 or NZ_CP035385_1_4611941_4613101
2. butanoyl-CoA:acetyl-CoA C-butanoyltransferase, EC 2.3.1.16, 2.3.1.9
   Acetyl-CoA + Butyryl-CoA <=> CoA + 3-Oxohexanoyl-CoA  (cytosol)
   Genes: NZ_CP035385_1_2227437_2228636 or NZ_CP035385_1_3798799_3797633

ketolysis
1. Acetyl-CoA:acetyl-CoA C-acetyltransferase, EC 2.3.1.16, 2.3.1.9
   2 Acetyl-CoA <=> CoA + Acetoacetyl-CoA  (cytosol)
   Genes: NZ_CP035385_1_2227434_2228636 or NZ_CP035385_1_3339826_3338519 or NZ_CP035385_1_3798808_3797645 or NZ_CP035385_1_45857_47017 or NZ_CP035385_1_4611941_4613101
2. butanoyl-CoA:acetyl-CoA C-butanoyltransferase, EC 2.3.1.16, 2.3.1.9
   Acetyl-CoA + Butyryl-CoA <=> CoA + 3-Oxohexanoyl-CoA  (cytosol)
   Genes: NZ_CP035385_1_2227437_2228636 or NZ_CP035385_1_3798799_3797633

L-glutamate degradation I
1. L-Glutamate:NAD+ oxidoreductase (deaminating), EC 1.4.1.3
   H2O + NAD + L-Glutamate <=> H+ + NH3 + NADH + 2-Oxoglutarate  (cytosol)
   Genes: NZ_CP035385_1_1906406_1905066

L-glutamate biosynthesis II
1. L-Glutamate:NAD+ oxidoreductase (deaminating), EC 1.4.1.3
   H2O + NAD + L-Glutamate <=> H+ + NH3 + NADH + 2-Oxoglutarate  (cytosol)
   Genes: NZ_CP035385_1_1906406_1905066
2. L-Glutamate:NADP+ oxidoreductase (deaminating), EC 1.4.1.4
   H2O + L-Glutamate + NADP <=> H+ + NH3 + 2-Oxoglutarate + NADPH  (cytosol)
   Genes: (NZ_CP035385_1_3394247_3392865 or NZ_CP035385_1_4278780_4280195) and NZ_CP035385_1_4274310_4278767

L-glutamate degradation X
1. L-Glutamate:NAD+ oxidoreductase (deaminating), EC 1.4.1.3
   H2O + NAD + L-Glutamate <=> H+ + NH3 + NADH + 2-Oxoglutarate  (cytosol)
   Genes: NZ_CP035385_1_1906406_1905066
2. L-Glutamate:NADP+ oxidoreductase (deaminating), EC 1.4.1.4
   H2O + L-Glutamate + NADP <=> H+ + NH3 + 2-Oxoglutarate + NADPH  (cytosol)
   Genes: (NZ_CP035385_1_3394247_3392865 or NZ_CP035385_1_4278780_4280195) and NZ_CP035385_1_4274310_4278767

ethene biosynthesis IV (engineered)
1. L-Glutamate:NAD+ oxidoreductase (deaminating), EC 1.4.1.3
   H2O + NAD + L-Glutamate <=> H+ + NH3 + NADH + 2-Oxoglutarate  (cytosol)
   Genes: NZ_CP035385_1_1906406_1905066

L-glutamate biosynthesis III
1. L-Glutamate:NADP+ oxidoreductase (deaminating), EC 1.4.1.4
   H2O + L-Glutamate + NADP <=> H+ + NH3 + 2-Oxoglutarate + NADPH  (cytosol)
   Genes: (NZ_CP035385_1_3394247_3392865 or NZ_CP035385_1_4278780_4280195) and NZ_CP035385_1_4274310_4278767

5-oxo-L-proline metabolism
1. 5-oxo-L-proline amidohydrolase (ATP-hydrolysing), EC 3.5.2.9
   2 H2O + ATP + 5-Oxoproline => Phosphate + H+ + ADP + L-Glutamate  (cytosol)
   Genes: NZ_CP035385_1_1316698_1317429

L-glutamine degradation I
1. L-Glutamine amidohydrolase, EC 3.5.1.38, 3.5.1.2
   H2O + L-Glutamine => NH3 + L-Glutamate  (cytosol)
   Genes: NZ_CP035385_1_3058313_3058900
2. D-Glutamine amidohydrolase, EC 3.5.1.38, 3.5.1.2
   H2O + D-Glutamine => NH3 + D-Glutamate  (cytosol)
   Genes: NZ_CP035385_1_3058313_3058900

L-glutamate biosynthesis I
1. L-Glutamine amidohydrolase, EC 3.5.1.38, 3.5.1.2
   H2O + L-Glutamine => NH3 + L-Glutamate  (cytosol)
   Genes: NZ_CP035385_1_3058313_3058900
2. D-Glutamine amidohydrolase, EC 3.5.1.38, 3.5.1.2
   H2O + D-Glutamine => NH3 + D-Glutamate  (cytosol)
   Genes: NZ_CP035385_1_3058313_3058900

L-alanine degradation III
1. L-Alanine:2-oxoglutarate aminotransferase, EC 2.6.1.2
   2-Oxoglutarate + L-Alanine <=> Pyruvate + L-Glutamate  (cytosol)
   Genes: NZ_CP035385_1_3290971_3292182

L-alanine biosynthesis II
1. L-Alanine:2-oxoglutarate aminotransferase, EC 2.6.1.2
   2-Oxoglutarate + L-Alanine <=> Pyruvate + L-Glutamate  (cytosol)
   Genes: NZ_CP035385_1_3290971_3292182

trans-4-hydroxy-L-proline degradation II
1. 2,5-dioxopentanoate:NADP+ 5-oxidoreductase, EC 1.2.1.26
   H2O + NADP + 2,5-Dioxopentanoate <=> 2 H+ + 2-Oxoglutarate + NADPH  (cytosol)
   Genes: NZ_CP035385_1_1187028_1185559 or NZ_CP035385_1_2208877_2210373 or NZ_CP035385_1_2261572_2263008 or NZ_CP035385_1_2338195_2339535 or NZ_CP035385_1_2487326_2485905 or NZ_CP035385_1_3870163_3868730 or NZ_CP035385_1_4301117_4299681 or NZ_CP035385_1_4646031_4644496 or NZ_CP035385_1_571692_573056 or NZ_CP035385_1_590638_589175

D-arabinose degradation III
1. 2,5-dioxopentanoate:NADP+ 5-oxidoreductase, EC 1.2.1.26
   H2O + NADP + 2,5-Dioxopentanoate <=> 2 H+ + 2-Oxoglutarate + NADPH  (cytosol)
   Genes: NZ_CP035385_1_1187028_1185559 or NZ_CP035385_1_2208877_2210373 or NZ_CP035385_1_2261572_2263008 or NZ_CP035385_1_2338195_2339535 or NZ_CP035385_1_2487326_2485905 or NZ_CP035385_1_3870163_3868730 or NZ_CP035385_1_4301117_4299681 or NZ_CP035385_1_4646031_4644496 or NZ_CP035385_1_571692_573056 or NZ_CP035385_1_590638_589175

D-galacturonate degradation II
1. 5-Dehydro-4-deoxy-D-glucarate hydro-lyase (decarboxylating), EC 4.2.1.41
   H+ + 5-Dehydro-4-deoxy-D-glucarate => H2O + CO2 + 2,5-Dioxopentanoate  (cytosol)
2. 2,5-dioxopentanoate:NADP+ 5-oxidoreductase, EC 1.2.1.26
   H2O + NADP + 2,5-Dioxopentanoate <=> 2 H+ + 2-Oxoglutarate + NADPH  (cytosol)
   Genes: NZ_CP035385_1_1187028_1185559 or NZ_CP035385_1_2208877_2210373 or NZ_CP035385_1_2261572_2263008 or NZ_CP035385_1_2338195_2339535 or NZ_CP035385_1_2487326_2485905 or NZ_CP035385_1_3870163_3868730 or NZ_CP035385_1_4301117_4299681 or NZ_CP035385_1_4646031_4644496 or NZ_CP035385_1_571692_573056 or NZ_CP035385_1_590638_589175

D-glucuronate degradation II
1. 5-Dehydro-4-deoxy-D-glucarate hydro-lyase (decarboxylating), EC 4.2.1.41
   H+ + 5-Dehydro-4-deoxy-D-glucarate => H2O + CO2 + 2,5-Dioxopentanoate  (cytosol)
2. 2,5-dioxopentanoate:NADP+ 5-oxidoreductase, EC 1.2.1.26
   H2O + NADP + 2,5-Dioxopentanoate <=> 2 H+ + 2-Oxoglutarate + NADPH  (cytosol)
   Genes: NZ_CP035385_1_1187028_1185559 or NZ_CP035385_1_2208877_2210373 or NZ_CP035385_1_2261572_2263008 or NZ_CP035385_1_2338195_2339535 or NZ_CP035385_1_2487326_2485905 or NZ_CP035385_1_3870163_3868730 or NZ_CP035385_1_4301117_4299681 or NZ_CP035385_1_4646031_4644496 or NZ_CP035385_1_571692_573056 or NZ_CP035385_1_590638_589175

D-xylose degradation III
1. 2,5-dioxopentanoate:NADP+ 5-oxidoreductase, EC 1.2.1.26
   H2O + NADP + 2,5-Dioxopentanoate <=> 2 H+ + 2-Oxoglutarate + NADPH  (cytosol)
   Genes: NZ_CP035385_1_1187028_1185559 or NZ_CP035385_1_2208877_2210373 or NZ_CP035385_1_2261572_2263008 or NZ_CP035385_1_2338195_2339535 or NZ_CP035385_1_2487326_2485905 or NZ_CP035385_1_3870163_3868730 or NZ_CP035385_1_4301117_4299681 or NZ_CP035385_1_4646031_4644496 or NZ_CP035385_1_571692_573056 or NZ_CP035385_1_590638_589175
2. D-Xylonate hydro-lyase, EC 4.2.1.82
   D-Xylonate => H2O + 2-Dehydro-3-deoxy-D-xylonate  (cytosol)
   Genes: NZ_CP035385_1_524389_526314

L-lyxonate degradation
1. 2,5-dioxopentanoate:NADP+ 5-oxidoreductase, EC 1.2.1.26
   H2O + NADP + 2,5-Dioxopentanoate <=> 2 H+ + 2-Oxoglutarate + NADPH  (cytosol)
   Genes: NZ_CP035385_1_1187028_1185559 or NZ_CP035385_1_2208877_2210373 or NZ_CP035385_1_2261572_2263008 or NZ_CP035385_1_2338195_2339535 or NZ_CP035385_1_2487326_2485905 or NZ_CP035385_1_3870163_3868730 or NZ_CP035385_1_4301117_4299681 or NZ_CP035385_1_4646031_4644496 or NZ_CP035385_1_571692_573056 or NZ_CP035385_1_590638_589175

D-xylose degradation V
1. 2,5-dioxopentanoate:NADP+ 5-oxidoreductase, EC 1.2.1.26
   H2O + NADP + 2,5-Dioxopentanoate <=> 2 H+ + 2-Oxoglutarate + NADPH  (cytosol)
   Genes: NZ_CP035385_1_1187028_1185559 or NZ_CP035385_1_2208877_2210373 or NZ_CP035385_1_2261572_2263008 or NZ_CP035385_1_2338195_2339535 or NZ_CP035385_1_2487326_2485905 or NZ_CP035385_1_3870163_3868730 or NZ_CP035385_1_4301117_4299681 or NZ_CP035385_1_4646031_4644496 or NZ_CP035385_1_571692_573056 or NZ_CP035385_1_590638_589175
2. D-Xylonate hydro-lyase, EC 4.2.1.82
   D-Xylonate => H2O + 2-Dehydro-3-deoxy-D-xylonate  (cytosol)
   Genes: NZ_CP035385_1_524389_526314

oxalate degradation IV
1. oxalate:oxygen oxidoreductase, EC 1.2.3.4
   2 H+ + O2 + Oxalate => 2 CO2 + H2O2  (cytosol)
   Genes: NZ_CP035385_1_4829406_4830869

UDP-alpha-D-glucuronate biosynthesis (from UDP-glucose)
1. UDP-glucose:NAD+ 6-oxidoreductase, EC 1.1.1.22
   H2O + 2 NAD + UDP-glucose <=> 3 H+ + 2 NADH + UDPglucuronate  (cytosol)
   Genes: NZ_CP035385_1_3065862_3064699

teichuronic acid biosynthesis (B. subtilis 168)
1. UDP-glucose:NAD+ 6-oxidoreductase, EC 1.1.1.22
   H2O + 2 NAD + UDP-glucose <=> 3 H+ + 2 NADH + UDPglucuronate  (cytosol)
   Genes: NZ_CP035385_1_3065862_3064699
2. UDP-N-acetyl-D-glucosamine 4-epimerase, EC 5.1.3.2
   UDP-N-acetylglucosamine <=> UDP-N-acetyl-D-galactosamine  (cytosol)
   Genes: NZ_CP035385_1_1355897_1354884

glycine degradation (Stickland reaction)
1. ATP:acetate phosphotransferase, EC 2.7.2.15, 2.7.2.1
   ATP + Acetate <=> ADP + Acetylphosphate  (cytosol)
   Genes: NZ_CP035385_1_3296942_3298138 or NZ_CP035385_1_4178329_4177124

glycine biosynthesis III
1. L-Alanine:glyoxylate aminotransferase, EC 2.6.1.44
   Glyoxalate + L-Alanine => Pyruvate + Glycine  (cytosol)

L-alanine degradation IV
1. L-Alanine:NAD+ oxidoreductase (deaminating), EC 1.4.1.1
   H2O + NAD + L-Alanine => H+ + Pyruvate + NH3 + NADH  (cytosol)

L-alanine degradation I
1. alanine racemase, EC 5.1.1.10, 5.1.1.1
   L-Alanine <=> D-Alanine  (cytosol)
   Genes: NZ_CP035385_1_2772169_2771111 or NZ_CP035385_1_325673_326716 or NZ_CP035385_1_3784762_3784076

ansatrienin biosynthesis
1. alanine racemase, EC 5.1.1.10, 5.1.1.1
   L-Alanine <=> D-Alanine  (cytosol)
   Genes: NZ_CP035385_1_2772169_2771111 or NZ_CP035385_1_325673_326716 or NZ_CP035385_1_3784762_3784076

PWY-8072
1. alanine racemase, EC 5.1.1.10, 5.1.1.1
   L-Alanine <=> D-Alanine  (cytosol)
   Genes: NZ_CP035385_1_2772169_2771111 or NZ_CP035385_1_325673_326716 or NZ_CP035385_1_3784762_3784076

UDP-N-acetyl-D-galactosamine biosynthesis I
1. UDP-N-acetyl-D-glucosamine 4-epimerase, EC 5.1.3.2
   UDP-N-acetylglucosamine <=> UDP-N-acetyl-D-galactosamine  (cytosol)
   Genes: NZ_CP035385_1_1355897_1354884

UDP-2,3-diacetamido-2,3-dideoxy-alpha-D-mannuronate biosynthesis
1. UDP-N-acetyl-D-glucosamine:NAD+ 6-oxidoreductase, EC 1.1.1.136
   H2O + 2 NAD + UDP-N-acetylglucosamine <=> 3 H+ + 2 NADH + UDP-N-acetyl-D-glucosaminouronate  (cytosol)

UDP-N-acetyl-alpha-D-galactosaminuronate biosynthesis
1. UDP-N-acetyl-D-glucosamine:NAD+ 6-oxidoreductase, EC 1.1.1.136
   H2O + 2 NAD + UDP-N-acetylglucosamine <=> 3 H+ + 2 NADH + UDP-N-acetyl-D-glucosaminouronate  (cytosol)

aerobactin biosynthesis
1. L-lysine,NADPH:oxygen oxidoreductase (6-hydroxylating), EC 1.14.13.59, 1.13.12.10
   O2 + NADPH + L-Lysine => H2O + NADP + N6-Hydroxy-L-lysine  (cytosol)
   Genes: NZ_CP035385_1_3020525_3021793
2. Acetyl-CoA:N6-hydroxy-L-lysine 6-acetyltransferase, EC 2.3.1.102
   Acetyl-CoA + N6-Hydroxy-L-lysine <=> CoA + N6-Acetyl-N6-hydroxylysine  (cytosol)
   Genes: NZ_CP035385_1_3017839_3018783

PWY0-1601
1. L-lysine carboxy-lyase (cadaverine-forming), EC 4.1.1.18
   H+ + L-Lysine => CO2 + Cadaverine  (cytosol)
   Genes: NZ_CP035385_1_1303204_1301252 or NZ_CP035385_1_3914783_3912651 or NZ_CP035385_1_835967_837790

lupanine biosynthesis
1. L-lysine carboxy-lyase (cadaverine-forming), EC 4.1.1.18
   H+ + L-Lysine => CO2 + Cadaverine  (cytosol)
   Genes: NZ_CP035385_1_1303204_1301252 or NZ_CP035385_1_3914783_3912651 or NZ_CP035385_1_835967_837790

desferrioxamine E biosynthesis
1. L-lysine carboxy-lyase (cadaverine-forming), EC 4.1.1.18
   H+ + L-Lysine => CO2 + Cadaverine  (cytosol)
   Genes: NZ_CP035385_1_1303204_1301252 or NZ_CP035385_1_3914783_3912651 or NZ_CP035385_1_835967_837790

desferrioxamine B biosynthesis
1. L-lysine carboxy-lyase (cadaverine-forming), EC 4.1.1.18
   H+ + L-Lysine => CO2 + Cadaverine  (cytosol)
   Genes: NZ_CP035385_1_1303204_1301252 or NZ_CP035385_1_3914783_3912651 or NZ_CP035385_1_835967_837790

bisucaberin biosynthesis
1. L-lysine carboxy-lyase (cadaverine-forming), EC 4.1.1.18
   H+ + L-Lysine => CO2 + Cadaverine  (cytosol)
   Genes: NZ_CP035385_1_1303204_1301252 or NZ_CP035385_1_3914783_3912651 or NZ_CP035385_1_835967_837790

3-dehydroquinate biosynthesis II (archaea)
1. ATP:L-aspartate 4-phosphotransferase, EC 2.7.2.4
   ATP + L-Aspartate <=> ADP + 4-Phospho-L-aspartate  (cytosol)
   Genes: NZ_CP035385_1_4709570_4707201 or NZ_CP035385_1_640589_643048
2. L-Aspartate-4-semialdehyde:NADP+ oxidoreductase (phosphorylating), EC 1.2.1.11
   Phosphate + NADP + L-Aspartate4-semialdehyde <=> H+ + NADPH + 4-Phospho-L-aspartate  (cytosol)
   Genes: NZ_CP035385_1_4462250_4461153

spermidine biosynthesis II
1. ATP:L-aspartate 4-phosphotransferase, EC 2.7.2.4
   ATP + L-Aspartate <=> ADP + 4-Phospho-L-aspartate  (cytosol)
   Genes: NZ_CP035385_1_4709570_4707201 or NZ_CP035385_1_640589_643048
2. L-Aspartate-4-semialdehyde:NADP+ oxidoreductase (phosphorylating), EC 1.2.1.11
   Phosphate + NADP + L-Aspartate4-semialdehyde <=> H+ + NADPH + 4-Phospho-L-aspartate  (cytosol)
   Genes: NZ_CP035385_1_4462250_4461153

grixazone biosynthesis
1. ATP:L-aspartate 4-phosphotransferase, EC 2.7.2.4
   ATP + L-Aspartate <=> ADP + 4-Phospho-L-aspartate  (cytosol)
   Genes: NZ_CP035385_1_4709570_4707201 or NZ_CP035385_1_640589_643048
2. L-Aspartate-4-semialdehyde:NADP+ oxidoreductase (phosphorylating), EC 1.2.1.11
   Phosphate + NADP + L-Aspartate4-semialdehyde <=> H+ + NADPH + 4-Phospho-L-aspartate  (cytosol)
   Genes: NZ_CP035385_1_4462250_4461153

L-methionine biosynthesis IV
1. ATP:L-aspartate 4-phosphotransferase, EC 2.7.2.4
   ATP + L-Aspartate <=> ADP + 4-Phospho-L-aspartate  (cytosol)
   Genes: NZ_CP035385_1_4709570_4707201 or NZ_CP035385_1_640589_643048
2. L-Aspartate-4-semialdehyde:NADP+ oxidoreductase (phosphorylating), EC 1.2.1.11
   Phosphate + NADP + L-Aspartate4-semialdehyde <=> H+ + NADPH + 4-Phospho-L-aspartate  (cytosol)
   Genes: NZ_CP035385_1_4462250_4461153

cremeomycin biosynthesis
1. ATP:L-aspartate 4-phosphotransferase, EC 2.7.2.4
   ATP + L-Aspartate <=> ADP + 4-Phospho-L-aspartate  (cytosol)
   Genes: NZ_CP035385_1_4709570_4707201 or NZ_CP035385_1_640589_643048
2. L-Aspartate-4-semialdehyde:NADP+ oxidoreductase (phosphorylating), EC 1.2.1.11
   Phosphate + NADP + L-Aspartate4-semialdehyde <=> H+ + NADPH + 4-Phospho-L-aspartate  (cytosol)
   Genes: NZ_CP035385_1_4462250_4461153